3-hydroxypropanoate/4-hydroxybutanate cycle in Gemmata massiliana
Subsystem of Gemmata_massiliana (AuReMe/HoloInteract), a genome-scale metabolic model of Gemmata massiliana. It holds 5 reactions and 7 genes.

1. acetyl-CoA C-acetyltransferase
   2 acetyl-CoA <-> acetoacetyl-CoA + CoA  (cytosol)
   Genes: SOIL9_RS09645

2. acyl-CoA carboxylase subunit beta
   ATP + propanoyl-CoA + hydrogencarbonate <-> H+ + (S)-methylmalonyl-CoA + phosphate + ADP  (cytosol)
   Genes: SOIL9_RS20610

3. carbonic anhydrase
   hydrogencarbonate + H+ <-> CO2 + H2O  (cytosol)
   Genes: (SOIL9_RS10260) or (SOIL9_RS27340) or (SOIL9_RS39060)

4. acetyl-CoA carboxylase biotin carboxylase subunit
   hydrogencarbonate + a [biotin carboxyl-carrier-protein dimer]-N6-biotinyl-L-lysine + ATP -> phosphate + a [carboxyl-carrier protein dimer]-N6-carboxybiotinyl-L-lysine + ADP + H+  (cytosol)
   Genes: SOIL9_RS41515

5. acetyl-CoA carboxylase, carboxyltransferase subunit beta
   acetyl-CoA + a [carboxyl-carrier protein dimer]-N6-carboxybiotinyl-L-lysine -> malonyl-CoA + a [biotin carboxyl-carrier-protein dimer]-N6-biotinyl-L-lysine  (cytosol)
   Genes: SOIL9_RS28845